AGORA2 Erysipelotrichaceae nov ERR1203923, a genome-scale metabolic model of Erysipelotrichaceae nov ERR1203923: subsystems with one or two reactions

Methane metabolism
1. 6-phospho-3-hexuloisomerase (6P3HXI), EC 5.3.1.27
   D-arabino-6-Phospho-hex-3-ulose <=> D-Fructose 6-phosphate  (cytosol)
   Genes: ERR1203923.contigs.RAST.CDS.1011 or ERR1203923.contigs.RAST.CDS.935

Phosphonate and phosphinate metabolism
1. 2 aminoethylphosphonate pyruvate transaminase (AEPPT), EC 2.6.1.37
   (2-Aminoethyl)phosphonate + Pyruvate => L-alanine + Phosphonoacetaldehyde  (cytosol)
   Genes: ERR1203923.contigs.RAST.CDS.2562

Ascorbate and aldarate metabolism
1. L-ascorbate 6-phosphate lactonase (ASCBPL), EC 3.1.1.-
   L-ascorbate-6-phosphate + Water => 3-keto-L-gulonate-6-phosphate + proton  (cytosol)
   Genes: ERR1203923.contigs.RAST.CDS.2454

Biotin metabolism
1. biotin-carboxyl-carrier-protein:carbon-dioxide ligase (ADP-forming) (BTNCLi)
   Holocarboxylase (biotin covalent bound to Lys residue of apoC) + ATP + Bicarbonate => ADP + Carboxybiotin-carboxyl-carrier protein + proton + hydrogenphosphate  (cytosol)
   Genes: unknown gene and ERR1203923.contigs.RAST.CDS.1589 and ERR1203923.contigs.RAST.CDS.1590 and ERR1203923.contigs.RAST.CDS.1259

Benzoate degradation
1. 4-carboxymuconolactone decarboxylase (CMLDC), EC 4.1.1.44
   2-Carboxy-2,5-dihydro-5-oxofuran-2-acetate + proton => 5-Oxo-4,5-dihydrofuran-2-acetate + Carbon dioxide  (cytosol)
   Genes: ERR1203923.contigs.RAST.CDS.994

Nucleotide sugar metabolism
1. Glucose-1-Phosphate Thymidylyltransferase (G1PTT), EC 2.7.7.24
   dTTP + D-Glucose 1-phosphate + proton => dTDP-glucose(2-) + Diphosphate  (cytosol)
   Genes: ERR1203923.contigs.RAST.CDS.735
2. DTDPglucose 4, 6-Dehydratase (TDPGDH), EC 4.2.1.46
   dTDP-glucose(2-) => dTDP-4-dehydro-6-deoxy-alpha-D-glucose(2-) + Water  (cytosol)
   Genes: ERR1203923.contigs.RAST.CDS.736 or ERR1203923.contigs.RAST.CDS.2009

tRNA Charging
1. glutamyl-tRNA reductase (GLUTRR), EC 1.2.1.70
   L-Glutamyl-tRNA(Glu) + proton + Nicotinamide adenine dinucleotide phosphate - reduced => L-Glutamate 1-semialdehyde + Nicotinamide adenine dinucleotide phosphate + tRNA (Glu)  (cytosol)
   Genes: ERR1203923.contigs.RAST.CDS.3870
2. Glutamyl-tRNA synthetase (GLUTRS), EC 6.1.1.17
   ATP + L-glutamate + tRNA (Glu) => AMP + L-Glutamyl-tRNA(Glu) + Diphosphate  (cytosol)
   Genes: ERR1203923.contigs.RAST.CDS.1209

Miscellaneous
1. Carboxylic Acid Dissociation (H2CO3D), EC 4.2.1.1
   Carbon dioxide + Water <=> proton + Bicarbonate  (cytosol)
   Genes: ERR1203923.contigs.RAST.CDS.4077

Biosynthesis of siderophore group nonribosomal peptides
1. isochorismatase (ICHORT), EC 3.3.2.1
   Water + Isochorismate => 2,3-Dihydro-2,3-dihydroxybenzoate + Pyruvate  (cytosol)
   Genes: ERR1203923.contigs.RAST.CDS.878 or ERR1203923.contigs.RAST.CDS.2726

Aminophosphonate metabolism
1. phosphonoacetaldehyde hydrolase (PACTH), EC 3.11.1.1
   Water + Phosphonoacetaldehyde => Acetaldehyde + hydrogenphosphate  (cytosol)
   Genes: ERR1203923.contigs.RAST.CDS.2563

Oxidative phosphorylation
1. Inorganic Diphosphatase (PPA), EC 3.6.1.1
   Water + Diphosphate => proton + 2 hydrogenphosphate  (cytosol)
   Genes: ERR1203923.contigs.RAST.CDS.1287 or ERR1203923.contigs.RAST.CDS.3426

Naphthalene degradation
1. Acetyl-CoA:acetoacetyl-CoA transferase, alpha subunit (EC 2.8.3.8) (SNCOAT), EC 2.8.3.-
   Naphthyl-2-methyl-succinic acid + Succinyl-CoA <=> Naphthyl-2-methyl-succinyl-CoA + Succinate  (cytosol)
   Genes: (ERR1203923.contigs.RAST.CDS.1650 or ERR1203923.contigs.RAST.CDS.4157) and unknown gene

ROS detoxification
1. Superoxide Dismutase (SPODM), EC 1.15.1.1
   2 proton + 2 superoxide => Hydrogen peroxide + O2  (cytosol)
   Genes: ERR1203923.contigs.RAST.CDS.2981
2. hydrogen peroxide reductase (thioredoxin) (THIORDXi), EC 1.11.1.7
   Hydrogen peroxide + Reduced thioredoxin => 2 Water + Oxidized thioredoxin  (cytosol)
   Genes: ERR1203923.contigs.RAST.CDS.2135 or ERR1203923.contigs.RAST.CDS.3454 or ERR1203923.contigs.RAST.CDS.3312 or ERR1203923.contigs.RAST.CDS.988

Lipopolysaccharide biosynthesis
1. dTDP-4-dehydrorhamnose reductase, reversible (TDPDRRr), EC 1.1.1.133
   dTDP-4-dehydro-6-deoxy-L-mannose(2-) + proton + Nicotinamide adenine dinucleotide phosphate - reduced <=> dTDP-L-rhamnose + Nicotinamide adenine dinucleotide phosphate  (cytosol)
   Genes: ERR1203923.contigs.RAST.CDS.920

Others
1. Peptide-methionine thioredoxin-disulfide S-oxidoreductase (TRDOXOX)
   Water + Peptide-L-methionine + Oxidized thioredoxin <=> Peptide-L-methionine (R)-S-oxide + Reduced thioredoxin  (cytosol)
   Genes: ERR1203923.contigs.RAST.CDS.502

Sulfur metabolism
1. Thioredoxin reductase (EC 1.8.1.9) (TRDRr)
   proton + Nicotinamide adenine dinucleotide phosphate - reduced + Oxidized thioredoxin <=> Nicotinamide adenine dinucleotide phosphate + Reduced thioredoxin  (cytosol)
   Genes: ERR1203923.contigs.RAST.CDS.989 or ERR1203923.contigs.RAST.CDS.3067 or ERR1203923.contigs.RAST.CDS.2576

Unassigned
1. ATP:(R)-Glycerate 3-Phosphotransferase Ec:2.7.1.31 (r0339)
   ATP + D-glycerate => 3-Phospho-D-glycerate + ADP + proton  (cytosol)
   Genes: ERR1203923.contigs.RAST.CDS.495 or ERR1203923.contigs.RAST.CDS.2061